One carbon pool by folate in an organism or community that the file does not name
Subsystem of 1496.2543.PATRIC.KEGGprot.bhi (csbl/cdifficile_diet_interactions), a genome-scale metabolic model of an organism or community that the file does not name. It holds 14 reactions and 9 genes.
The model file names no subsystems; reactions are grouped by the subsystem or pathway that their identifiers have in BiGG, VMH, KEGG or MetaCyc, so a group may be only a fragment of its pathway.
Gene identifiers with a prefix, such as bbau:AEM51_01765, appear to be sequence matches in KEGG and can belong to other species.

1. 5-Formyltetrahydrofolate:L-glutamate N-formiminotransferase, EC 2.1.2.5
   5-Formyltetrahydrofolate + L-Glutamate -> N-Formyl-L-glutamate + H+ + Tetrahydrofolate  (cytosol)
   Genes: bbau:AEM51_01765

2. 5,6,7,8-Tetrahydrofolate:Nadp+ Oxidoreductase, EC 1.5.1.3
   Folate + 2 NADPH + 2 H+ <-> 2 NADP + Tetrahydrofolate  (cytosol)
   Genes: pmo:Pmob_0026 or cdc:CD196_0056 or magq:MGMAQ_1565

3. 5,6,7,8-tetrahydrofolate:NADP+ oxidoreductase, EC 1.5.1.3
   NADP + Tetrahydrofolate <-> NADPH + H+ + Dihydrofolate  (cytosol)
   Genes: pmo:Pmob_0026 or cdc:CD196_0056 or magq:MGMAQ_1565

4. Dihydrofolate:NAD+ oxidoreductase, EC 1.5.1.3
   NAD + Dihydrofolate <-> NADH + H+ + Folate  (cytosol)
   Genes: pmo:Pmob_0026 or cdc:CD196_0056 or magq:MGMAQ_1565

5. 5,6,7,8-Tetrahydrofolate:NAD+ oxidoreductase, EC 1.5.1.3
   2 NAD + Tetrahydrofolate <-> 2 NADH + 2 H+ + Folate  (cytosol)
   Genes: pmo:Pmob_0026 or cdc:CD196_0056 or magq:MGMAQ_1565

6. Dihydrofolate:NADP+ oxidoreductase, EC 1.5.1.3
   NADP + Dihydrofolate <-> NADPH + H+ + Folate  (cytosol)
   Genes: pmo:Pmob_0026 or cdc:CD196_0056 or magq:MGMAQ_1565

7. 5,6,7,8-Tetrahydrofolate:NAD+ oxidoreductase, EC 1.5.1.3
   NADH + H+ + Dihydrofolate <-> NAD + Tetrahydrofolate  (cytosol)
   Genes: pmo:Pmob_0026 or cdc:CD196_0056 or magq:MGMAQ_1565

8. Formate--Tetrahydrofolate Ligase, EC 6.3.4.3
   ATP + Formate + Tetrahydrofolate <-> ADP + Phosphate + 10-Formyltetrahydrofolate  (cytosol)
   Genes: cdf:CD630_07180

9. Methenyltetrahydrofolate Cyclohydrolase, EC 3.5.4.9
   H+ + 10-Formyltetrahydrofolate <-> H2O + 5-10-Methenyltetrahydrofolate  (cytosol)
   Genes: pdc:CDIF630_00836

10. 5-Formiminotetrahydrofolate ammonia-lyase (cyclizing), EC 4.3.1.4
   5-Formiminotetrahydrofolate + 2 H+ <-> 5-10-Methenyltetrahydrofolate + NH3  (cytosol)
   Genes: bbau:AEM51_01765

11. Methylenetetrahydrofolate Dehydrogenase (Nadp+), EC 1.5.1.5
   NADPH + 5-10-Methenyltetrahydrofolate <-> NADP + 5-10-Methylenetetrahydrofolate  (cytosol)
   Genes: pdc:CDIF630_00836

12. 5-Methyltetrahydrofolate:Nad+ Oxidoreductase, EC 1.5.1.20
   NADH + H+ + 5-10-Methylenetetrahydrofolate <-> 5-Methyltetrahydrofolate + NAD  (cytosol)
   Genes: cdc:CD196_0667 or tid:Thein_1161

13. 5,10-methylenetetrahydrofolate reductase (FADH)-(NADP), EC 1.5.1.20
   NADPH + H+ + 5-10-Methylenetetrahydrofolate <-> NADP + 5-Methyltetrahydrofolate  (cytosol)
   Genes: cdc:CD196_0667 or tid:Thein_1161

14. 5-Formyltetrahydrofolate Cyclo-Ligase, EC 6.3.3.2
   ATP + 5-Formyltetrahydrofolate -> ADP + Phosphate + 5-10-Methenyltetrahydrofolate  (cytosol)
   Genes: cdc:CD196_3246

Genes: cdc:CD196_0667, tid:Thein_1161, bbau:AEM51_01765, pmo:Pmob_0026, cdc:CD196_0056, magq:MGMAQ_1565, cdf:CD630_07180, pdc:CDIF630_00836, cdc:CD196_3246